Starch and sucrose metabolism in Faucicola osloensis
Subsystem of 34062.3 (emmamglass/ProbioticsAndWomensHealth), a genome-scale metabolic model of Faucicola osloensis. It holds 7 reactions and 6 genes.
The model file names no subsystems; reactions are grouped by the subsystem or pathway that their identifiers have in BiGG, VMH, KEGG or MetaCyc, so a group may be only a fragment of its pathway.
Identifiers like elp:P12B_c3817 are KEGG genes, often of other species, which seem to stand in for this genome's matching genes.

reaction | equation | compartment | EC | gene rule | PMID
Maltose-6'-phosphate 6-phosphoglucohydrolase | maltose-6-phosphate + H2O <-> ALPHA-D-GLUCOSE + 6-O-phosphonato-alpha-D-glucopyranose | cytosol | 3.2.1.122 | elp:P12B_c3817 | -
Alpha,Alpha-Trehalose-6-Phosphate Phosphoglucohydrolase | H2O + Trehalose 6-phosphate <-> ALPHA-D-GLUCOSE + 6-O-phosphonato-alpha-D-glucopyranose | cytosol | 3.2.1.122 | elp:P12B_c3817 | -
Udpglucose:D-Glucose-6-Phosphate 1-Alpha-D-Glucosyltransferase, Nucleus | UDP-glucose + 6-O-phosphonato-alpha-D-glucopyranose <-> UDP + Trehalose 6-phosphate | cytosol | 2.4.1.15 | mos:AXE82_10790 | -
R06228 | Trehalose 6-phosphate + H2O <-> TRHL + Phosphate | cytosol | 3.1.3.12 | mos:AXE82_10795 | -
UDP glucuronic epimerase | UDPglucuronate <-> UDPgalacturonate | cytosol | 5.1.3.6 | deo:CAY53_10930 | -
Sucrose-Phosphatase | 6-Phosphosucrose + H2O -> Sucrose + Phosphate | cytosol | 3.1.3.24 | nhl:Nhal_2558 | -
Hexokinase | FRUCTOSE + ATP <-> ADP + H+ + 6-O-phosphonato-beta-D-fructofuranose | cytosol | 2.7.1.1, 2.7.1.4 | bme:BMEI1779 | -